Pathway: Degradation of aromatic compounds - Gimibacter soli
KEGG pathway gso01220
Organism: Gimibacter soli (Prokaryotes > Bacteria > Alphaproteobacteria > Gimibacter)
Projected from a reference pathway through KEGG orthologs, so not all of it need apply to this organism.
Class: Pathway map

## Catechol meta-cleavage, catechol => acetyl-CoA / 4-methylcatechol => propanoyl-CoA (module M00569, partly present)
(1) Catechol => 2-Hydroxymuconate semialdehyde. Reaction R00816. No gene is listed for this step.
(2) 2-Hydroxymuconate semialdehyde => 2-Hydroxymuconate. 2-Hydroxymuconate semialdehyde + NAD+ + H2O <=> 2-Hydroxymuconate + NADH + H+ (R02762, EC 1.2.1.85). Catalysed by aminomuconate-semialdehyde/2-hydroxymuconate-6-semialdehyde dehydrogenase: PH603_02970, PH603_12410.
(3) 2-Hydroxymuconate <=> gamma-Oxalocrotonate (R03966, EC 5.3.2.6). Catalysed by 4-oxalocrotonate tautomerase: PH603_05425.
(4) gamma-Oxalocrotonate => 2-Hydroxy-2,4-pentadienoate. gamma-Oxalocrotonate <=> 2-Hydroxy-2,4-pentadienoate + CO2 (R02602, EC 4.1.1.77). Catalysed by 2-oxo-3-hexenedioate decarboxylase: PH603_12390.
(5) 2-Hydroxy-2,4-pentadienoate => 4-Hydroxy-2-oxopentanoate. 2-Hydroxy-2,4-pentadienoate + H2O <=> 4-Hydroxy-2-oxopentanoate (R02601, EC 4.2.1.80). Catalysed by 2-keto-4-pentenoate hydratase: PH603_12405, PH603_14965.
(6) 4-Hydroxy-2-oxopentanoate => Pyruvate + Acetaldehyde. Acetaldehyde + Pyruvate <=> 4-Hydroxy-2-oxopentanoate (R00750, EC 4.1.3.39). Catalysed by 4-hydroxy 2-oxovalerate aldolase: dmpG (PH603_12395).
(7) Acetaldehyde => Acetyl-CoA. Acetaldehyde + CoA + NAD+ <=> Acetyl-CoA + NADH + H+ (R00228, EC 1.2.1.10). Catalysed by acetaldehyde dehydrogenase: PH603_12400.
(8) New starting compound: 4-Methylcatechol => 2-Hydroxy-5-methyl-cis,cis-muconic semialdehyde. Reaction R05295. No gene is listed for this step.
(9) 2-Hydroxy-5-methyl-cis,cis-muconic semialdehyde => 2-Hydroxy-5-methyl-cis,cis-muconate. 2-Hydroxy-5-methyl-cis,cis-muconic semialdehyde + NAD+ + H2O <=> 2-Hydroxy-5-methyl-cis,cis-muconate + NADH + H+ (R05353, EC 1.2.1.85). Catalysed by aminomuconate-semialdehyde/2-hydroxymuconate-6-semialdehyde dehydrogenase: PH603_02970, PH603_12410.
(10) 2-Hydroxy-5-methyl-cis,cis-muconate <=> 2-Oxo-5-methyl-cis-muconate (R05389, EC 5.3.2.6). Catalysed by 4-oxalocrotonate tautomerase: PH603_05425.
(11) 2-Oxo-5-methyl-cis-muconate => 2-Hydroxy-cis-hex-2,4-dienoate. 2-Oxo-5-methyl-cis-muconate <=> 2-Hydroxy-cis-hex-2,4-dienoate + CO2 (R05374, EC 4.1.1.77). Catalysed by 2-oxo-3-hexenedioate decarboxylase: PH603_12390.
(12) 2-Hydroxy-cis-hex-2,4-dienoate => 4-Hydroxy-2-oxohexanoic acid. Reaction R05864. No gene is listed for this step.
(13) 4-Hydroxy-2-oxohexanoic acid => Pyruvate + Propanal. Reaction R05298. No gene is listed for this step.
(14) Propanal => Propanoyl-CoA. Reaction R09097. No gene is listed for this step.

## Further reactions
* trans-Cinnamate => cis-3-(3-Carboxyethenyl)-3,5-cyclohexadiene-1,2-diol. trans-Cinnamate + Oxygen + NADH + H+ <=> cis-3-(3-Carboxyethenyl)-3,5-cyclohexadiene-1,2-diol + NAD+ (R06783, EC 1.14.12.19). Catalysed by 3-phenylpropionate/trans-cinnamate dioxygenase ferredoxin reductase component: PH603_02935, PH603_07145.
* 2-Hydroxy-5-carboxymethylmuconate semialdehyde => 5-Carboxymethyl-2-hydroxymuconate. 2-Hydroxy-5-carboxymethylmuconate semialdehyde + NAD+ + H2O <=> 5-Carboxymethyl-2-hydroxymuconate + NADH + H+ (R04418, EC 1.1.1.312). Catalysed by 2-hydroxy-4-carboxymuconate semialdehyde hemiacetal dehydrogenase: PH603_12850.
* 5-Carboxymethyl-2-hydroxymuconate <=> 5-Carboxy-2-oxohept-3-enedioate (R04379, EC 5.3.3.10). Catalysed by 5-carboxymethyl-2-hydroxymuconate isomerase: PH603_09820.
* 4-Hydroxybenzoate => 3,4-Dihydroxybenzoate. 4-Hydroxybenzoate + Oxygen + NADPH + H+ <=> 3,4-Dihydroxybenzoate + NADP+ + H2O (R01298, EC 1.14.13.2). Catalysed by p-hydroxybenzoate 3-monooxygenase: pobA (PH603_12855).
* 2-Hydroxy-5-carboxymethylmuconate semialdehyde => 5-Carboxymethyl-2-hydroxymuconate. 2-Hydroxy-5-carboxymethylmuconate semialdehyde + NADP+ + H2O <=> 5-Carboxymethyl-2-hydroxymuconate + NADPH + H+ (R04419, EC 1.1.1.312). Catalysed by 2-hydroxy-4-carboxymuconate semialdehyde hemiacetal dehydrogenase: PH603_12850.
* Phenol => 4-Hydroxybenzoate. 4-Hydroxybenzoate <=> Phenol + CO2 (R01238, EC 4.1.1.61). Catalysed by flavin prenyltransferase: PH603_15345.
* Phenylpropanoate => cis-3-(Carboxy-ethyl)-3,5-cyclo-hexadiene-1,2-diol. Phenylpropanoate + Oxygen + NADH + H+ <=> cis-3-(Carboxy-ethyl)-3,5-cyclo-hexadiene-1,2-diol + NAD+ (R06782, EC 1.14.12.19). Catalysed by 3-phenylpropionate/trans-cinnamate dioxygenase ferredoxin reductase component: PH603_02935, PH603_07145.
* 1-Hydroxymethylnaphthalene => 1-Naphthaldehyde. 1-Hydroxymethylnaphthalene + NAD+ <=> 1-Naphthaldehyde + NADH + H+ (R06917, EC 1.1.1.1). Catalysed by S-(hydroxymethyl)glutathione dehydrogenase / alcohol dehydrogenase: PH603_05755.
* (2-Naphthyl)methanol => 2-Naphthaldehyde. (2-Naphthyl)methanol + NAD+ <=> 2-Naphthaldehyde + NADH + H+ (R06927, EC 1.1.1.1). Catalysed by S-(hydroxymethyl)glutathione dehydrogenase / alcohol dehydrogenase: PH603_05755.
